Porphyrin and chlorophyll metabolism in Brachyspira murdochii DSM 12563
Subsystem of KBase model GCF_000092845.1, a genome-scale metabolic model of Brachyspira murdochii DSM 12563. It holds 17 reactions and 4 genes.
The model file names no subsystems; reactions are grouped by the subsystem or pathway that their identifiers have in BiGG, VMH, KEGG or MetaCyc, so a group may be only a fragment of its pathway.

1. L-Glutamate:tRNA(Glu) ligase (AMP-forming) (rxn06937_c0), EC 6.1.1.17, 6.1.1.24
   ATP + L-Glutamate + tRNA-Glu -> PPi + AMP + H+ + L-Glutamyl-tRNA-Glu  (cytosol)
   Genes: BMUR_RS12695

2. Nicotinate-nucleotide:dimethylbenzimidazole phospho-D-ribosyltransferase (rxn02897_c0), EC 2.4.2.21
   Nicotinate ribonucleotide + Dimethylbenzimidazole -> H+ + Niacin + alpha-Ribazole 5'-phosphate  (cytosol)

3. alpha-ribazole 5-phosphate phosphatase (rxn03150_c0), EC 3.1.3.73
   H2O + alpha-Ribazole 5'-phosphate -> Phosphate + alpha-Ribazole  (cytosol)
   Genes: BMUR_RS09160

4. Adenosylcobalamin 5'-phosphate synthase (rxn03538_c0), EC 2.7.8.26
   alpha-Ribazole + Adenosylcobinamide-GDP -> H+ + GMP + Calomide  (cytosol)

5. ATP:cobinamide Cobeta-adenosyltransferase (rxn05029_c0), EC 2.5.1.17
   ATP + H+ + Cobinamide -> Triphosphate + Adenosyl cobinamide  (cytosol)

6. Adenosyl cobinamide kinase (rxn03536_c0), EC 2.7.1.156
   ATP + Adenosyl cobinamide -> ADP + H+ + Adenosyl cobinamide phosphate  (cytosol)

7. Adenosyl cobinamide phosphate guanyltransferase (rxn03537_c0), EC 2.7.7.62
   GTP + Adenosyl cobinamide phosphate -> PPi + H+ + Adenosylcobinamide-GDP  (cytosol)

8. 5-aminolevulinate hydro-lyase (adding 5-aminolevulinate and cyclizing; porphobilinogen-forming) (rxn00029_c0), EC 4.2.1.24
   2 5-Aminolevulinate -> 2 H2O + H+ + Porphobilinogen  (cytosol)

9. porphobilinogen:(4-[2-carboxyethyl]-3-[carboxymethyl]pyrrol-2-yl)methyltransferase (hydrolysing) (rxn00060_c0), EC 2.5.1.61, 4.3.1.8
   H2O + 4 Porphobilinogen -> 4 NH3 + Hydroxymethylbilane  (cytosol)

10. Hydroxymethylbilane hydro-lyase(cyclizing) (rxn02264_c0), EC 4.2.1.75
   Hydroxymethylbilane -> H2O + UroporphyrinogenIII  (cytosol)

11. S-Adenosyl-L-methionine:uroporphyrin-III C-methyltransferase (rxn02287_c0), EC 2.1.1.107
   2 S-Adenosyl-L-methionine + UroporphyrinogenIII -> 2 S-Adenosyl-homocysteine + H+ + Precorrin 2  (cytosol)

12. S-Adenosyl-L-methionine:uroporphyrin-III C-methyltransferase (rxn02774_c0), EC 1.3.1.76
   NAD + Precorrin 2 -> NADH + 2 H+ + Sirohydrochlorin  (cytosol)

13. S-Adenosyl-L-methionine:uroporphyrin-III C-methyltransferase (rxn02056_c0), EC 4.99.1.4
   Sirohydrochlorin + Fe2+ -> 2 H+ + Siroheme  (cytosol)

14. Uroporphyrinogen-III carboxy-lyase (rxn02288_c0), EC 4.1.1.37
   4 H+ + UroporphyrinogenIII -> 4 CO2 + CoproporphyrinogenIII  (cytosol)

15. Coproporphyrinogen:oxygen oxidoreductase(decarboxylating) (rxn02303_c0), EC 1.3.3.3
   O2 + 2 H+ + CoproporphyrinogenIII <-> 2 H2O + 2 CO2 + ProtoporphyrinogenIX  (cytosol)
   Genes: BMUR_RS04720

16. Protoporphyrinogen-IX:oxygen oxidoreductase (rxn02304_c0), EC 1.3.3.4
   3 O2 + 2 ProtoporphyrinogenIX -> 6 H2O + 2 Protoporphyrin  (cytosol)

17. protoheme ferro-lyase (protoporphyrin-forming) (rxn00224_c0), EC 4.99.1.1
   Protoporphyrin + Fe2+ <-> Heme + 2 H+  (cytosol)
   Genes: BMUR_RS11065